One subsystem of Path2Models BMID000000141981, a genome-scale metabolic model of Bifidobacterium adolescentis (strain ATCC 15703 / DSM 20083 / NCTC 11814 / E194a): 7 reactions and 11 genes.
The model assigns no subsystems; reactions are grouped by the KEGG pathway of their KEGG reaction, so a group may be only a fragment of its pathway. Arrows are two-way because the pipeline did not curate directions.

reaction | equation | compartment | EC | gene rule | PMID
1D-myo-inositol-3-phosphate lyase (isomerizing) | beta-D-glucose 6-phosphate(2-) <-> 1D-myo-inositol 3-phosphate(2-) | intracellular | 5.5.1.4 | BAD_RS00835 or MetaCyc_GHPT_164_MONOMER | -
1D-myo-Inositol 3-phosphate phosphohydrolase | H2O + 1D-myo-inositol 3-phosphate(2-) <-> myo-inositol + phosphate | intracellular | 3.1.3.25 | BAD_RS02920 or MetaCyc_GHPT_578_MONOMER | -
dTDP-6-deoxy-L-talose:NADP+ 4-oxidoreductase | H(+) + dTDP-4-dehydro-6-deoxy-L-mannose(2-) + NADPH <-> NADP(+) + dTDP-6-deoxy-beta-L-mannose | intracellular | 1.1.1.133, 1.1.1.134 | BAD_RS07905 or MetaCyc_GHPT_1567_MONOMER | -
dTDP-4-dehydro-6-deoxy-D-glucose 3,5-epimerase | dTDP-4-dehydro-6-deoxy-L-mannose(2-) <-> dTDP-4-dehydro-6-deoxy-alpha-D-glucose | intracellular | 5.1.3.13 | BAD_RS07905 or MetaCyc_GHPT_1567_MONOMER | -
dTDPglucose 4,6-hydro-lyase | H2O + dTDP-4-dehydro-6-deoxy-alpha-D-glucose <-> dTDP-alpha-D-glucose | intracellular | 4.2.1.46 | rfbB or rfbB or MetaCyc_GHPT_1566_MONOMER | -
dTTP:alpha-D-glucose-1-phosphate thymidylyltransferase | H(+) + diphosphate(3-) + dTDP-alpha-D-glucose <-> H(+) + dTTP(3-) + alpha-D-glucose 1-phosphate(2-) | intracellular | 2.7.7.24, 2.7.7.33 | rfbA or MetaCyc_GHPT_1568_MONOMER | -
alpha-D-Glucose 1-phosphate 1,6-phosphomutase | beta-D-glucose 6-phosphate(2-) <-> alpha-D-glucose 1-phosphate(2-) | intracellular | 5.4.2.2, 5.4.2.5 | pgm | -

Subsystem: Streptomycin biosynthesis